A KEGG organism pathway
Organism: Baudoinia panamericana (Eukaryotes > Fungi > Ascomycetes > Dothideomycetes)
The steps and any description are KEGG's general ones. This genome's genes are matched to them by orthology.
Only part of this genome's gene assignments is listed here. (part 3 of 3)

## Further reactions
  N-Methylputrescine <=> 1-Methylpyrrolinium. N-Methylputrescine + Oxygen + H+ <=> 1-Methylpyrrolinium + Hydrogen peroxide + Ammonia (R04027, EC 1.4.3.21). Catalysed by primary-amine oxidase: BAUCODRAFT_576846, BAUCODRAFT_59376, BAUCODRAFT_69041.
  S-Adenosylmethioninamine + Putrescine <=> Spermidine. S-Adenosylmethioninamine + Putrescine <=> 5'-Methylthioadenosine + Spermidine (R01920, EC 2.5.1.16). Catalysed by spermidine synthase: BAUCODRAFT_65644.
  sn-Glycerol 3-phosphate <=> Glycerone phosphate. sn-Glycerol 3-phosphate + NAD+ <=> Glycerone phosphate + NADH + H+ (R00842, EC 1.1.1.8). Catalysed by glycerol-3-phosphate dehydrogenase (NAD+): BAUCODRAFT_127062.
  sn-Glycerol 3-phosphate <=> Glycerone phosphate. sn-Glycerol 3-phosphate + FAD <=> Glycerone phosphate + FADH2 (R00848, EC 1.1.5.3). Catalysed by glycerol-3-phosphate dehydrogenase: BAUCODRAFT_33362.
  sn-Glycerol 3-phosphate <=> 1-Acyl-sn-glycerol 3-phosphate. sn-Glycerol 3-phosphate + Acyl-CoA <=> 1-Acyl-sn-glycerol 3-phosphate + CoA (R00851, EC 2.3.1.15). Catalysed by glycerol-3-phosphate O-acyltransferase / dihydroxyacetone phosphate acyltransferase: BAUCODRAFT_32226.
  D-Ribulose 5-phosphate <=> D-Xylulose 5-phosphate (R01529, EC 5.1.3.1). Catalysed by ribulose-phosphate 3-epimerase: BAUCODRAFT_36960.
  4-Hydroxy-3-polyprenylbenzoate <=> 3,4-Dihydroxy-5-polyprenylbenzoate. 4-Hydroxy-3-polyprenylbenzoate + 2 Reduced [2Fe-2S] ferredoxin + Oxygen + 2 H+ <=> 3,4-Dihydroxy-5-polyprenylbenzoate + 2 Oxidized [2Fe-2S] ferredoxin + H2O (R08770, EC 1.14.15.45). Catalysed by 4-hydroxy-3-polyprenylbenzoate 5-hydroxylase / 2-methoxy-6-polyprenylphenol 4-hydroxylase: BAUCODRAFT_110130.
  3,4-Dihydroxy-5-polyprenylbenzoate <=> 3-Methoxy-4-hydroxy-5-polyprenylbenzoate. 3,4-Dihydroxy-5-polyprenylbenzoate + S-Adenosyl-L-methionine <=> 3-Methoxy-4-hydroxy-5-polyprenylbenzoate + S-Adenosyl-L-homocysteine (R08771, EC 2.1.1.114). Catalysed by polyprenyldihydroxybenzoate methyltransferase / 3-demethylubiquinol 3-O-methyltransferase: BAUCODRAFT_67139.
  3-Methoxy-4-hydroxy-5-polyprenylbenzoate <=> 2-Polyprenyl-6-methoxyphenol. 3-Methoxy-4-hydroxy-5-polyprenylbenzoate <=> 2-Polyprenyl-6-methoxyphenol + CO2 (R08772, EC 4.1.1.130). Catalysed by 4-hydroxy-3-methoxy-5-polyprenylbenzoate decarboxylase: BAUCODRAFT_22893.
  2-Polyprenyl-6-methoxyphenol <=> 2-Polyprenyl-6-methoxy-1,4-benzoquinone. 2-Polyprenyl-6-methoxyphenol + Oxygen <=> 2-Polyprenyl-6-methoxy-1,4-benzoquinone + H2O (R08773, EC 1.14.13.-). Catalysed by 4-hydroxy-3-polyprenylbenzoate 5-hydroxylase / 2-methoxy-6-polyprenylphenol 4-hydroxylase: BAUCODRAFT_110130.
  2-Polyprenyl-6-methoxy-1,4-benzoquinone <=> 2-Polyprenyl-3-methyl-6-methoxy-1,4-benzoquinone. 2-Polyprenyl-6-methoxy-1,4-benzoquinone + S-Adenosyl-L-methionine <=> 2-Polyprenyl-3-methyl-6-methoxy-1,4-benzoquinone + S-Adenosyl-L-homocysteine (R08774). Catalysed by 2-methoxy-6-polyprenyl-1,4-benzoquinol methylase: BAUCODRAFT_64035.
  2-Polyprenyl-3-methyl-5-hydroxy-6-methoxy-1,4-benzoquinone <=> Ubiquinone. 2-Polyprenyl-3-methyl-5-hydroxy-6-methoxy-1,4-benzoquinone + S-Adenosyl-L-methionine <=> Ubiquinone + S-Adenosyl-L-homocysteine (R08781, EC 2.1.1.64). Catalysed by polyprenyldihydroxybenzoate methyltransferase / 3-demethylubiquinol 3-O-methyltransferase: BAUCODRAFT_67139.
  2-Polyprenyl-3-methyl-6-methoxy-1,4-benzoquinone <=> 2-Polyprenyl-3-methyl-5-hydroxy-6-methoxy-1,4-benzoquinone. 2-Polyprenyl-3-methyl-6-methoxy-1,4-benzoquinone + NADH + Oxygen <=> 2-Polyprenyl-3-methyl-5-hydroxy-6-methoxy-1,4-benzoquinone + NAD+ + H2O (R13408, EC 1.14.13.253). Catalysed by 3-demethoxyubiquinone 3-hydroxylase (NADH): BAUCODRAFT_53584.
  D-Fructose 6-phosphate <=> D-Fructose 1,6-bisphosphate. ATP + D-Fructose 6-phosphate <=> ADP + D-Fructose 1,6-bisphosphate (R00756, EC 2.7.1.11). Catalysed by 6-phosphofructokinase 1: BAUCODRAFT_257650.
  D-Fructose 1,6-bisphosphate <=> Glycerone phosphate + D-Glyceraldehyde 3-phosphate (R01068, EC 4.1.2.13). Catalysed by fructose-bisphosphate aldolase, class II: BAUCODRAFT_135756, BAUCODRAFT_32415, BAUCODRAFT_66832.
  D-Glyceraldehyde 3-phosphate <=> Glycerone phosphate (R01015, EC 5.3.1.1). Catalysed by triosephosphate isomerase (TIM): BAUCODRAFT_410219, BAUCODRAFT_76279.
  D-Glyceraldehyde 3-phosphate <=> 3-Phospho-D-glyceroyl phosphate. D-Glyceraldehyde 3-phosphate + Orthophosphate + NAD+ <=> 3-Phospho-D-glyceroyl phosphate + NADH + H+ (R01061, EC 1.2.1.12). Catalysed by glyceraldehyde 3-phosphate dehydrogenase (phosphorylating): BAUCODRAFT_148273.
  D-Glyceraldehyde 3-phosphate + D-Fructose 6-phosphate <=> D-Erythrose 4-phosphate + D-Xylulose 5-phosphate. D-Fructose 6-phosphate + D-Glyceraldehyde 3-phosphate <=> D-Erythrose 4-phosphate + D-Xylulose 5-phosphate (R01067, EC 2.2.1.1). Catalysed by transketolase: BAUCODRAFT_31694.
  D-Glyceraldehyde 3-phosphate + Sedoheptulose 7-phosphate <=> D-Xylulose 5-phosphate + D-Ribose 5-phosphate. Sedoheptulose 7-phosphate + D-Glyceraldehyde 3-phosphate <=> D-Ribose 5-phosphate + D-Xylulose 5-phosphate (R01641, EC 2.2.1.1). Catalysed by transketolase: BAUCODRAFT_31694.
  D-Ribose 5-phosphate <=> 5-Phospho-alpha-D-ribose 1-diphosphate. ATP + D-Ribose 5-phosphate <=> AMP + 5-Phospho-alpha-D-ribose 1-diphosphate (R01049, EC 2.7.6.1). Catalysed by ribose-phosphate pyrophosphokinase: BAUCODRAFT_28755, BAUCODRAFT_34031, BAUCODRAFT_70745.
  D-Ribose 5-phosphate <=> D-Ribulose 5-phosphate (R01056, EC 5.3.1.6). Catalysed by ribose 5-phosphate isomerase A: BAUCODRAFT_116659; ribose 5-phosphate isomerase B: BAUCODRAFT_76570.
  D-Glyceraldehyde 3-phosphate + Sedoheptulose 7-phosphate <=> D-Erythrose 4-phosphate + D-Fructose 6-phosphate. Sedoheptulose 7-phosphate + D-Glyceraldehyde 3-phosphate <=> D-Erythrose 4-phosphate + D-Fructose 6-phosphate (R08575, EC 2.2.1.2). Catalysed by transaldolase: BAUCODRAFT_36182.
  D-Fructose 6-phosphate <=> D-Fructose 1,6-bisphosphate. D-Fructose 1,6-bisphosphate + H2O <=> D-Fructose 6-phosphate + Orthophosphate (R00762, EC 3.1.3.11). Catalysed by fructose-1,6-bisphosphatase I: BAUCODRAFT_66194.
  L-2-Aminoadipate <=> 2-Oxoadipate. L-2-Aminoadipate + 2-Oxoglutarate <=> 2-Oxoadipate + L-Glutamate (R01939, EC 2.6.1.39). Catalysed by aromatic amino acid aminotransferase I / 2-aminoadipate transaminase: BAUCODRAFT_578314.
  2-Oxoadipate <=> Glutaryl-CoA. 2-Oxoadipate + CoA + NAD+ <=> Glutaryl-CoA + CO2 + NADH + H+ (R01933, EC 1.2.1.-). Catalysed by dihydrolipoyl dehydrogenase: BAUCODRAFT_576792; 2-oxoglutarate dehydrogenase E2 component (dihydrolipoamide succinyltransferase): BAUCODRAFT_30005.
  Glutaryl-CoA <=> Crotonoyl-CoA. Glutaryl-CoA + Electron-transferring flavoprotein <=> Crotonoyl-CoA + Reduced electron-transferring flavoprotein + CO2 (R02488, EC 1.3.8.6). Catalysed by glutaryl-CoA dehydrogenase: BAUCODRAFT_506918.
  L-2-Aminoadipate <=> L-2-Aminoadipate adenylate. L-2-Aminoadipate + ATP <=> L-2-Aminoadipate adenylate + Diphosphate (R03098, EC 1.2.1.95). Catalysed by L-2-aminoadipate reductase: BAUCODRAFT_263156.
  L-2-Aminoadipate adenylate <=> alpha-Aminoadipoyl-S-acyl enzyme. L-2-Aminoadipate adenylate + Holo-Lys2 <=> alpha-Aminoadipoyl-S-acyl enzyme + AMP (R04863, EC 1.2.1.95). Catalysed by L-2-aminoadipate reductase: BAUCODRAFT_263156.
  alpha-Aminoadipoyl-S-acyl enzyme <=> L-2-Aminoadipate 6-semialdehyde. alpha-Aminoadipoyl-S-acyl enzyme + NADPH + H+ <=> L-2-Aminoadipate 6-semialdehyde + Holo-Lys2 + NADP+ (R04390, EC 1.2.1.95). Catalysed by L-2-aminoadipate reductase: BAUCODRAFT_263156.
  N6-(L-1,3-Dicarboxypropyl)-L-lysine <=> L-Lysine. N6-(L-1,3-Dicarboxypropyl)-L-lysine + NAD+ + H2O <=> L-Lysine + 2-Oxoglutarate + NADH + H+ (R00715, EC 1.5.1.7). Catalysed by saccharopine dehydrogenase (NAD+, L-lysine forming): BAUCODRAFT_152629.
  L-2-Aminoadipate 6-semialdehyde <=> N6-(L-1,3-Dicarboxypropyl)-L-lysine. N6-(L-1,3-Dicarboxypropyl)-L-lysine + NADP+ + H2O <=> L-Glutamate + L-2-Aminoadipate 6-semialdehyde + NADPH + H+ (R02315, EC 1.5.1.10). Catalysed by saccharopine dehydrogenase (NADP+, L-glutamate forming): BAUCODRAFT_33041.
  Cephalosporin C <=> (7R)-7-(5-Carboxy-5-oxopentanoyl)aminocephalosporinate. Cephalosporin C + H2O + Oxygen <=> (7R)-7-(5-Carboxy-5-oxopentanoyl)aminocephalosporinate + Ammonia + Hydrogen peroxide (R07400, EC 1.4.3.3). Catalysed by D-amino-acid oxidase: BAUCODRAFT_302218, BAUCODRAFT_31180.
  S-Adenosyl-L-methionine <=> S-Adenosylmethioninamine. S-Adenosyl-L-methionine + H+ <=> S-Adenosylmethioninamine + CO2 (R00178, EC 4.1.1.50). Catalysed by S-adenosylmethionine decarboxylase: BAUCODRAFT_215943.
  L-Arginine <=> Urea + L-Ornithine. L-Arginine + H2O <=> L-Ornithine + Urea (R00551, EC 3.5.3.1). Catalysed by arginase: BAUCODRAFT_175205, BAUCODRAFT_503751.
  Urea <=> Urea-1-carboxylate. ATP + Urea + HCO3- <=> ADP + Orthophosphate + Urea-1-carboxylate (R00774, EC 6.3.4.6). Catalysed by urea/guanidine carboxylase: BAUCODRAFT_107733.
  Prephenate <=> 3-(4-Hydroxyphenyl)pyruvate. Prephenate + NADP+ <=> 3-(4-Hydroxyphenyl)pyruvate + CO2 + NADPH + H+ (R01730, EC 1.3.1.13). Catalysed by prephenate dehydrogenase (NADP+): BAUCODRAFT_37685.
  Isocitrate <=> 2-Oxoglutarate. Isocitrate + NAD+ <=> 2-Oxoglutarate + CO2 + NADH + H+ (R00709, EC 1.1.1.41). Catalysed by isocitrate dehydrogenase (NAD+): BAUCODRAFT_152518, BAUCODRAFT_69369.
  Isocitrate <=> Oxalosuccinate. Isocitrate + NADP+ <=> Oxalosuccinate + NADPH + H+ (R01899, EC 1.1.1.42). Catalysed by isocitrate dehydrogenase: BAUCODRAFT_78276.
  Oxalosuccinate <=> 2-Oxoglutarate. Oxalosuccinate <=> 2-Oxoglutarate + CO2 (R00268, EC 1.1.1.42). Catalysed by isocitrate dehydrogenase: BAUCODRAFT_78276.
  (S)-Malate <=> Fumarate. (S)-Malate <=> Fumarate + H2O (R01082, EC 4.2.1.2). Catalysed by fumarate hydratase, class II: BAUCODRAFT_25690.
  D-Glucose 1-phosphate <=> alpha-D-Glucose 6-phosphate (R00959, EC 5.4.2.2). Catalysed by phosphoglucomutase: BAUCODRAFT_259397, BAUCODRAFT_34822.
  alpha-D-Glucose 6-phosphate <=> beta-D-Glucose 6-phosphate (R02739, EC 5.1.3.15, 5.3.1.9). Catalysed by glucose-6-phosphate 1-epimerase: BAUCODRAFT_338824; glucose-6-phosphate isomerase: BAUCODRAFT_243737.
  beta-D-Glucose 6-phosphate <=> D-Glucono-1,5-lactone 6-phosphate. beta-D-Glucose 6-phosphate + NADP+ <=> D-Glucono-1,5-lactone 6-phosphate + NADPH + H+ (R02736, EC 1.1.1.363, 1.1.1.49). Catalysed by glucose-6-phosphate 1-dehydrogenase: BAUCODRAFT_450434.
  D-Glucono-1,5-lactone 6-phosphate <=> 6-Phospho-D-gluconate. D-Glucono-1,5-lactone 6-phosphate + H2O <=> 6-Phospho-D-gluconate (R02035, EC 3.1.1.31). Catalysed by 6-phosphogluconolactonase: BAUCODRAFT_35631.
  6-Phospho-D-gluconate <=> D-Ribulose 5-phosphate. 6-Phospho-D-gluconate + NADP+ <=> D-Ribulose 5-phosphate + CO2 + NADPH + H+ (R01528, EC 1.1.1.44). Catalysed by 6-phosphogluconate dehydrogenase: BAUCODRAFT_34841, BAUCODRAFT_63981.
  6-Phospho-D-gluconate <=> D-Ribulose 5-phosphate. 6-Phospho-D-gluconate + NAD+ <=> D-Ribulose 5-phosphate + CO2 + NADH + H+ (R10221, EC 1.1.1.343). Catalysed by 6-phosphogluconate dehydrogenase: BAUCODRAFT_34841, BAUCODRAFT_63981.
  beta-D-Glucose 6-phosphate <=> D-Glucono-1,5-lactone 6-phosphate. beta-D-Glucose 6-phosphate + NAD+ <=> D-Glucono-1,5-lactone 6-phosphate + NADH + H+ (R10907, EC 1.1.1.363). Catalysed by glucose-6-phosphate 1-dehydrogenase: BAUCODRAFT_450434.
  alpha-D-Glucose 6-phosphate <=> beta-D-Fructose 6-phosphate (R02740, EC 5.3.1.9). Catalysed by glucose-6-phosphate isomerase: BAUCODRAFT_243737.
  alpha-D-Glucose 6-phosphate <=> D-Fructose 6-phosphate (R13199, EC 5.3.1.9). Catalysed by glucose-6-phosphate isomerase: BAUCODRAFT_243737.
  D-Glucose 1-phosphate <=> D-Glucose 6-phosphate (R08639, EC 5.4.2.2). Catalysed by phosphoglucomutase: BAUCODRAFT_259397, BAUCODRAFT_34822.
  D-Glucose 6-phosphate <=> D-Glucose. ATP + D-Glucose <=> ADP + D-Glucose 6-phosphate (R00299, EC 2.7.1.1). Catalysed by hexokinase: BAUCODRAFT_111176, BAUCODRAFT_148846, BAUCODRAFT_37578, BAUCODRAFT_542085.
  D-Glucono-1,5-lactone <=> D-Gluconic acid. D-Glucono-1,5-lactone + H2O <=> D-Gluconic acid (R01519, EC 3.1.1.17). Catalysed by gluconolactonase: BAUCODRAFT_155122.
  D-Glucose 6-phosphate <=> D-Fructose 6-phosphate (R00771, EC 5.3.1.9). Catalysed by glucose-6-phosphate isomerase: BAUCODRAFT_243737.
  D-Glucose 6-phosphate <=> 1D-myo-Inositol 3-phosphate (R07324, EC 5.5.1.4). Catalysed by myo-inositol-1-phosphate synthase: BAUCODRAFT_29215.
  1D-myo-Inositol 3-phosphate <=> myo-Inositol. 1D-myo-Inositol 3-phosphate + H2O <=> myo-Inositol + Orthophosphate (R01187, EC 3.1.3.25). Catalysed by myo-inositol-1(or 4)-monophosphatase: BAUCODRAFT_114713.
  Starch <=> D-Glucose 1-phosphate. Starch + Orthophosphate <=> Amylose + D-Glucose 1-phosphate (R02111, EC 2.4.1.1). Catalysed by glycogen phosphorylase: BAUCODRAFT_33689; glycogen debranching enzyme: BAUCODRAFT_318661.
  Starch <=> Maltose + Dextrin. Starch <=> Dextrin + Maltose (R02112, EC 3.2.1.1). Catalysed by alpha-amylase: BAUCODRAFT_134134, BAUCODRAFT_38532, BAUCODRAFT_71810.
  Maltodextrin <=> Maltose. Maltodextrin + H2O <=> Maltose (R11262, EC 3.2.1.1). Catalysed by alpha-amylase: BAUCODRAFT_134134, BAUCODRAFT_38532, BAUCODRAFT_71810.
  alpha,alpha-Trehalose <=> D-Glucose. alpha,alpha-Trehalose + H2O <=> 2 D-Glucose (R00010, EC 3.2.1.28). Catalysed by alpha,alpha-trehalase: BAUCODRAFT_569904; alpha,alpha-trehalase: BAUCODRAFT_77118.
  L-Homoserine <=> O-Succinyl-L-homoserine. Succinyl-CoA + L-Homoserine <=> CoA + O-Succinyl-L-homoserine (R01777, EC 2.3.1.46). Catalysed by homoserine O-acetyltransferase/O-succinyltransferase: BAUCODRAFT_31562.
  O-Succinyl-L-homoserine <=> Succinate + L-Cystathionine. O-Succinyl-L-homoserine + L-Cysteine <=> L-Cystathionine + Succinate (R03260, EC 2.5.1.48). Catalysed by cystathionine gamma-synthase: BAUCODRAFT_21946, BAUCODRAFT_62936.
  Succinate <=> Succinyl-CoA. GTP + Succinate + CoA <=> GDP + Orthophosphate + Succinyl-CoA (R00432, EC 6.2.1.4). Catalysed by succinyl-CoA synthetase alpha subunit: BAUCODRAFT_147215, BAUCODRAFT_195121; succinyl-CoA synthetase beta subunit: BAUCODRAFT_26990.
  Succinate <=> Succinyl-CoA. ITP + Succinate + CoA <=> IDP + Orthophosphate + Succinyl-CoA (R00727, EC 6.2.1.4). Catalysed by succinyl-CoA synthetase alpha subunit: BAUCODRAFT_147215, BAUCODRAFT_195121; succinyl-CoA synthetase beta subunit: BAUCODRAFT_26990.
  Succinate <=> Fumarate. Quinone + Succinate <=> Hydroquinone + Fumarate (R02164, EC 1.3.5.1). Catalysed by succinate dehydrogenase (ubiquinone) flavoprotein subunit: BAUCODRAFT_114209, BAUCODRAFT_26548; succinate dehydrogenase (ubiquinone) iron-sulfur subunit: BAUCODRAFT_134827.
  L-Threonine <=> Glycine. L-Threonine <=> Glycine + Acetaldehyde (R00751, EC 4.1.2.48). Catalysed by threonine aldolase: BAUCODRAFT_245092.
  L-Threonine <=> 2-Oxobutanoate. L-Threonine <=> 2-Oxobutanoate + Ammonia (R00996, EC 4.3.1.19). Catalysed by threonine dehydratase: BAUCODRAFT_126331, BAUCODRAFT_140794; L-serine/L-threonine ammonia-lyase: BAUCODRAFT_152648.
  Fe-coproporphyrin III <=> Coproporphyrin III. Fe-coproporphyrin III + 2 H+ <=> Coproporphyrin III + Fe2+ (R11329, EC 4.99.1.9). Catalysed by protoporphyrin/coproporphyrin ferrochelatase: BAUCODRAFT_146184.
  Aminofructose 6-phosphate <=> Iminoerythrose 4-phosphate. Aminofructose 6-phosphate + D-Ribose 5-phosphate <=> Iminoerythrose 4-phosphate + Sedoheptulose 7-phosphate (R06590, EC 2.2.1.1). Catalysed by transketolase: BAUCODRAFT_31694.
  Cadaverine <=> 5-Aminopentanal. Cadaverine + H2O + Oxygen <=> 5-Aminopentanal + Ammonia + Hydrogen peroxide (R06740, EC 1.4.3.21). Catalysed by primary-amine oxidase: BAUCODRAFT_576846, BAUCODRAFT_59376, BAUCODRAFT_69041.
  AMP <=> ADP. ADP + H2O <=> AMP + Orthophosphate (R00122, EC 3.6.1.5). Catalysed by Golgi apyrase: BAUCODRAFT_311656.
  AMP <=> ADP. ATP + AMP <=> 2 ADP (R00127, EC 2.7.4.3). Catalysed by adenylate kinase: BAUCODRAFT_33965; adenylate kinase: BAUCODRAFT_121431.
  AMP <=> IMP. AMP + H2O <=> IMP + Ammonia (R00181, EC 3.5.4.6). Catalysed by AMP deaminase: BAUCODRAFT_239356.
  IMP <=> 1-(5'-Phosphoribosyl)-5-formamido-4-imidazolecarboxamide. IMP + H2O <=> 1-(5'-Phosphoribosyl)-5-formamido-4-imidazolecarboxamide (R01127, EC 3.5.4.10). Catalysed by phosphoribosylaminoimidazolecarboxamide formyltransferase / IMP cyclohydrolase: BAUCODRAFT_80640.
  IMP <=> Xanthosine 5'-phosphate. IMP + NAD+ + H2O <=> Xanthosine 5'-phosphate + NADH + H+ (R01130, EC 1.1.1.205). Catalysed by IMP dehydrogenase: BAUCODRAFT_62959.
  Xanthosine 5'-phosphate <=> Xanthosine. Xanthosine 5'-phosphate + H2O <=> Xanthosine + Orthophosphate (R02719, EC 3.1.3.5). Catalysed by 5'/3'-nucleotidase: BAUCODRAFT_83963.
  Xanthosine <=> Xanthine. Xanthosine + Orthophosphate <=> Xanthine + alpha-D-Ribose 1-phosphate (R02297, EC 2.4.2.1). Catalysed by purine-nucleoside phosphorylase: BAUCODRAFT_68051.
  AMP <=> ADP. Nucleoside triphosphate + AMP <=> NDP + ADP (R00333, EC 2.7.4.10). Catalysed by nucleoside-triphosphate--adenylate kinase: BAUCODRAFT_35449.
  L-Asparagine <=> L-Aspartate. L-Asparagine + H2O <=> L-Aspartate + Ammonia (R00485, EC 3.5.1.1). Catalysed by L-asparaginase: BAUCODRAFT_63105.
  Sulfate <=> Adenylyl sulfate. ATP + Sulfate <=> Diphosphate + Adenylyl sulfate (R00529, EC 2.7.7.4). Catalysed by sulfate adenylyltransferase: BAUCODRAFT_22883.
  L-Asparagine <=> L-Aspartate. ATP + L-Aspartate + L-Glutamine + H2O <=> AMP + Diphosphate + L-Asparagine + L-Glutamate (R00578, EC 6.3.5.4). Catalysed by asparagine synthase (glutamine-hydrolysing): BAUCODRAFT_102022, BAUCODRAFT_130722.
  N-Acetylornithine <=> L-Ornithine. N-Acetylornithine + H2O <=> Acetate + L-Ornithine (R00669, EC 3.5.1.16). Catalysed by acetylornithine deacetylase: BAUCODRAFT_152671.
  Ethanol <=> Acetaldehyde. Ethanol + NADP+ <=> Acetaldehyde + NADPH + H+ (R00746, EC 1.1.1.2). Catalysed by alcohol dehydrogenase (NADP+): BAUCODRAFT_29825, BAUCODRAFT_61401, BAUCODRAFT_66038, BAUCODRAFT_70235.
  Ethanol <=> Acetaldehyde. Ethanol + NAD+ <=> Acetaldehyde + NADH + H+ (R00754, EC 1.1.1.1). Catalysed by S-(hydroxymethyl)glutathione dehydrogenase / alcohol dehydrogenase: BAUCODRAFT_64619; alcohol dehydrogenase, propanol-preferring: BAUCODRAFT_118885, BAUCODRAFT_128317, BAUCODRAFT_410661, BAUCODRAFT_491924, BAUCODRAFT_71132, BAUCODRAFT_72967.
  5-Phosphoribosylamine <=> 5-Phospho-alpha-D-ribose 1-diphosphate. 5-Phosphoribosylamine + Diphosphate + L-Glutamate <=> L-Glutamine + 5-Phospho-alpha-D-ribose 1-diphosphate + H2O (R01072, EC 2.4.2.14). Catalysed by amidophosphoribosyltransferase: BAUCODRAFT_547528.
  L-Leucine <=> 4-Methyl-2-oxopentanoate. L-Leucine + 2-Oxoglutarate <=> 4-Methyl-2-oxopentanoate + L-Glutamate (R01090, EC 2.6.1.42). Catalysed by branched-chain amino acid aminotransferase: BAUCODRAFT_33388, BAUCODRAFT_39252, BAUCODRAFT_60927.
  Butanoyl-CoA <=> Crotonoyl-CoA. Butanoyl-CoA + FAD <=> FADH2 + Crotonoyl-CoA (R01175, EC 1.3.3.6, 1.3.8.7). Catalysed by acyl-CoA oxidase: BAUCODRAFT_433376, BAUCODRAFT_554654; acyl-CoA dehydrogenase: BAUCODRAFT_118241, BAUCODRAFT_32934; short-chain 2-methylacyl-CoA dehydrogenase: BAUCODRAFT_31007.
  alpha-D-Glucose <=> beta-D-Glucose (R01602, EC 5.1.3.3). Catalysed by aldose 1-epimerase: BAUCODRAFT_354698, BAUCODRAFT_64232.
  beta-D-Glucose <=> beta-D-Glucose 6-phosphate. ATP + beta-D-Glucose <=> ADP + beta-D-Glucose 6-phosphate (R01600, EC 2.7.1.1). Catalysed by hexokinase: BAUCODRAFT_111176, BAUCODRAFT_148846, BAUCODRAFT_37578, BAUCODRAFT_542085.
  Apo-[acyl-carrier protein] <=> Acyl-carrier protein. CoA + Apo-[acyl-carrier protein] <=> Adenosine 3',5'-bisphosphate + Acyl-carrier protein (R01625, EC 2.7.8.7). Catalysed by holo-[acyl-carrier protein] synthase: BAUCODRAFT_159200.
  alpha-D-Glucose <=> alpha-D-Glucose 6-phosphate. ATP + alpha-D-Glucose <=> ADP + alpha-D-Glucose 6-phosphate (R01786, EC 2.7.1.1). Catalysed by hexokinase: BAUCODRAFT_111176, BAUCODRAFT_148846, BAUCODRAFT_37578, BAUCODRAFT_542085.
  Homoisocitrate <=> 2-Oxoadipate. Homoisocitrate + NAD+ <=> 2-Oxoadipate + CO2 + NADH + H+ (R01934, EC 1.1.1.87). Catalysed by homoisocitrate dehydrogenase: BAUCODRAFT_73623.
  2-Hexaprenyl-3-methyl-5-hydroxy-6-methoxy-1,4-benzoquinone <=> Ubiquinone-6. 2-Hexaprenyl-3-methyl-5-hydroxy-6-methoxy-1,4-benzoquinone + S-Adenosyl-L-methionine <=> Ubiquinone-6 + S-Adenosyl-L-homocysteine (R02175, EC 2.1.1.64). Catalysed by polyprenyldihydroxybenzoate methyltransferase / 3-demethylubiquinol 3-O-methyltransferase: BAUCODRAFT_67139.
  N-Acetylornithine <=> N-Acetyl-L-glutamate 5-semialdehyde. N-Acetylornithine + 2-Oxoglutarate <=> N-Acetyl-L-glutamate 5-semialdehyde + L-Glutamate (R02283, EC 2.6.1.11). Catalysed by acetylornithine aminotransferase: BAUCODRAFT_72369.
  Bilirubin <=> Biliverdin. 2 Bilirubin + Oxygen <=> 2 Biliverdin + 2 H2O (R02394, EC 1.3.3.5). Catalysed by bilirubin oxidase: BAUCODRAFT_35664.
  Prunasin <=> Mandelonitrile. Prunasin + H2O <=> Mandelonitrile + D-Glucose (R02558, EC 3.2.1.21). Catalysed by beta-glucosidase: BAUCODRAFT_31067; beta-glucosidase: BAUCODRAFT_148148, BAUCODRAFT_196669, BAUCODRAFT_275245, BAUCODRAFT_62254, BAUCODRAFT_73784, BAUCODRAFT_80284.
  Prunasin <=> Amygdalin. Prunasin + D-Glucose <=> Amygdalin + H2O (R02985, EC 3.2.1.21). Catalysed by beta-glucosidase: BAUCODRAFT_31067; beta-glucosidase: BAUCODRAFT_148148, BAUCODRAFT_196669, BAUCODRAFT_275245, BAUCODRAFT_62254, BAUCODRAFT_73784, BAUCODRAFT_80284.
  (S)-3-Hydroxybutanoyl-CoA <=> Crotonoyl-CoA. (S)-3-Hydroxybutanoyl-CoA <=> Crotonoyl-CoA + H2O (R03026, EC 4.2.1.17). Catalysed by enoyl-CoA hydratase: BAUCODRAFT_114991.
  (S)-2-Methylbutanoyl-CoA <=> 2-Methylbut-2-enoyl-CoA. (S)-2-Methylbutanoyl-CoA + Acceptor <=> 2-Methylbut-2-enoyl-CoA + Reduced acceptor (R03172, EC 1.3.8.5, 1.3.8.7). Catalysed by acyl-CoA dehydrogenase: BAUCODRAFT_118241, BAUCODRAFT_32934; short-chain 2-methylacyl-CoA dehydrogenase: BAUCODRAFT_31007.
  Links (S)-2-Methylbutanoyl-CoA and CoA. (S)-2-Methylbutanoyl-CoA + Enzyme N6-(dihydrolipoyl)lysine <=> CoA + [Dihydrolipoyllysine-residue (2-methylpropanoyl)transferase] S-(2-methylbutanoyl)dihydrolipoyllysine (R03174, EC 2.3.1.168). Catalysed by 2-oxoisovalerate dehydrogenase E2 component (dihydrolipoyl transacylase): BAUCODRAFT_194318.
  5'-Phosphoribosylglycinamide <=> 5'-Phosphoribosyl-N-formylglycinamide. 10-Formyltetrahydrofolate + 5'-Phosphoribosylglycinamide <=> Tetrahydrofolate + 5'-Phosphoribosyl-N-formylglycinamide (R04325, EC 2.1.2.2). Catalysed by phosphoribosylglycinamide formyltransferase: BAUCODRAFT_80172.
  5'-Phosphoribosyl-N-formylglycinamide <=> 2-(Formamido)-N1-(5'-phosphoribosyl)acetamidine. ATP + 5'-Phosphoribosyl-N-formylglycinamide + L-Glutamine + H2O <=> ADP + Orthophosphate + 2-(Formamido)-N1-(5'-phosphoribosyl)acetamidine + L-Glutamate (R04463, EC 6.3.5.3). Catalysed by phosphoribosylformylglycinamidine synthase: BAUCODRAFT_36364.
  1-(5-Phospho-D-ribosyl)-5-amino-4-imidazolecarboxylate <=> Aminoimidazole ribotide. 1-(5-Phospho-D-ribosyl)-5-amino-4-imidazolecarboxylate <=> Aminoimidazole ribotide + CO2 (R04209, EC 4.1.1.21). Catalysed by phosphoribosylaminoimidazole carboxylase: BAUCODRAFT_506580.
  1-(5-Phospho-D-ribosyl)-5-amino-4-imidazolecarboxylate <=> 1-(5'-Phosphoribosyl)-5-amino-4-(N-succinocarboxamide)-imidazole. ATP + 1-(5-Phospho-D-ribosyl)-5-amino-4-imidazolecarboxylate + L-Aspartate <=> ADP + Orthophosphate + 1-(5'-Phosphoribosyl)-5-amino-4-(N-succinocarboxamide)-imidazole (R04591, EC 6.3.2.6). Catalysed by phosphoribosylaminoimidazole-succinocarboxamide synthase: BAUCODRAFT_414916.
  1-(5'-Phosphoribosyl)-5-amino-4-(N-succinocarboxamide)-imidazole <=> 1-(5'-Phosphoribosyl)-5-amino-4-imidazolecarboxamide. 1-(5'-Phosphoribosyl)-5-amino-4-(N-succinocarboxamide)-imidazole <=> Fumarate + 1-(5'-Phosphoribosyl)-5-amino-4-imidazolecarboxamide (R04559, EC 4.3.2.2). Catalysed by adenylosuccinate lyase: BAUCODRAFT_124795.
  1-(5'-Phosphoribosyl)-5-amino-4-imidazolecarboxamide <=> 1-(5'-Phosphoribosyl)-5-formamido-4-imidazolecarboxamide. 10-Formyltetrahydrofolate + 1-(5'-Phosphoribosyl)-5-amino-4-imidazolecarboxamide <=> Tetrahydrofolate + 1-(5'-Phosphoribosyl)-5-formamido-4-imidazolecarboxamide (R04560, EC 2.1.2.3). Catalysed by phosphoribosylaminoimidazolecarboxamide formyltransferase / IMP cyclohydrolase: BAUCODRAFT_80640.
  (2S,3S)-3-Hydroxy-2-methylbutanoyl-CoA <=> 2-Methylbut-2-enoyl-CoA. (2S,3S)-3-Hydroxy-2-methylbutanoyl-CoA <=> 2-Methylbut-2-enoyl-CoA + H2O (R04204, EC 4.2.1.17). Catalysed by enoyl-CoA hydratase: BAUCODRAFT_114991.
  Homoisocitrate <=> (Z)-But-1-ene-1,2,4-tricarboxylate. Homoisocitrate <=> (Z)-But-1-ene-1,2,4-tricarboxylate + H2O (R04371, EC 4.2.1.36). Catalysed by homoaconitate hydratase: BAUCODRAFT_34146.
  Lathosterol <=> 7-Dehydrocholesterol. Lathosterol + 2 Ferrocytochrome b5 + Oxygen + 2 H+ <=> 7-Dehydrocholesterol + 2 Ferricytochrome b5 + 2 H2O (R07215, EC 1.14.19.20). Catalysed by Delta7-sterol 5-desaturase: BAUCODRAFT_68200.
  1,7-Dimethylxanthine <=> 1,7-Dimethyluric acid. 1,7-Dimethylxanthine + Oxygen + H2O <=> 1,7-Dimethyluric acid + Hydrogen peroxide (R07977, EC 1.17.3.2). Catalysed by xanthine dehydrogenase/oxidase: BAUCODRAFT_577650.
  Versiconol acetate <=> Versiconol. Versiconol acetate + H2O <=> Versiconol + Acetate (R10398, EC 3.1.1.94). Catalysed by versiconal hemiacetal acetate esterase: BAUCODRAFT_148152, BAUCODRAFT_307726.
  Very-long-chain (3R)-3-hydroxyacyl-CoA <=> Very-long-chain 3-oxoacyl-CoA. Very-long-chain (3R)-3-hydroxyacyl-CoA + NADP+ <=> Very-long-chain 3-oxoacyl-CoA + NADPH + H+ (R10826, EC 1.1.1.330). Catalysed by 17beta-estradiol 17-dehydrogenase / very-long-chain 3-oxoacyl-CoA reductase: BAUCODRAFT_147123, BAUCODRAFT_76175, BAUCODRAFT_80496.
  Very-long-chain (3R)-3-hydroxyacyl-CoA <=> Very-long-chain trans-2,3-dehydroacyl-CoA. Very-long-chain (3R)-3-hydroxyacyl-CoA <=> Very-long-chain trans-2,3-dehydroacyl-CoA + H2O (R10827, EC 4.2.1.134). Catalysed by very-long-chain (3R)-3-hydroxyacyl-CoA dehydratase: BAUCODRAFT_32422.
  Very-long-chain trans-2,3-dehydroacyl-CoA <=> Very-long-chain acyl-CoA. Very-long-chain acyl-CoA + NADP+ <=> Very-long-chain trans-2,3-dehydroacyl-CoA + NADPH + H+ (R10828, EC 1.3.1.93). Catalysed by very-long-chain enoyl-CoA reductase: BAUCODRAFT_34915.
  UDP-glucose <=> D-Glucose 1-phosphate. UTP + D-Glucose 1-phosphate <=> Diphosphate + UDP-glucose (R00289, EC 2.7.7.9). Catalysed by UTP--glucose-1-phosphate uridylyltransferase: BAUCODRAFT_30223.
  UDP-glucose <=> Amylose. UDP-glucose + Amylose <=> UDP + Amylose (R00292, EC 2.4.1.11). Catalysed by glycogen synthase: BAUCODRAFT_36702; glycogenin: BAUCODRAFT_173853.
  D-Fructose <=> D-Fructose 6-phosphate. ATP + D-Fructose <=> ADP + D-Fructose 6-phosphate (R00760, EC 2.7.1.1). Catalysed by hexokinase: BAUCODRAFT_111176, BAUCODRAFT_148846, BAUCODRAFT_37578, BAUCODRAFT_542085.
  Sucrose <=> D-Fructose. Sucrose + H2O <=> D-Fructose + D-Glucose (R00801, EC 3.2.1.20, 3.2.1.26). Catalysed by alpha-glucosidase: BAUCODRAFT_103277, BAUCODRAFT_122246, BAUCODRAFT_137709, BAUCODRAFT_144585; beta-fructofuranosidase: BAUCODRAFT_293734.
  UDP-glucose <=> alpha,alpha'-Trehalose 6-phosphate. UDP-glucose + alpha-D-Glucose 6-phosphate <=> UDP + alpha,alpha'-Trehalose 6-phosphate (R02737, EC 2.4.1.15). Catalysed by trehalose 6-phosphate synthase: BAUCODRAFT_123181; trehalose 6-phosphate synthase/phosphatase: BAUCODRAFT_71539.
  alpha,alpha'-Trehalose 6-phosphate <=> alpha,alpha-Trehalose. alpha,alpha'-Trehalose 6-phosphate + H2O <=> alpha,alpha-Trehalose + Orthophosphate (R02778, EC 3.1.3.12). Catalysed by trehalose 6-phosphate synthase/phosphatase: BAUCODRAFT_71539.
  (S)-3-Methyl-2-oxopentanoic acid + Enzyme N6-(lipoyl)lysine <=> [Dihydrolipoyllysine-residue (2-methylpropanoyl)transferase] S-(2-methylbutanoyl)dihydrolipoyllysine + CO2 (R04225, EC 1.2.4.4). Catalysed by 2-oxoisovalerate dehydrogenase E1 component subunit alpha: BAUCODRAFT_343182; 2-oxoisovalerate dehydrogenase E1 component subunit beta: BAUCODRAFT_345439.
  Prephytoene diphosphate <=> all-trans-Phytoene + Diphosphate (R07270, EC 2.5.1.32). Catalysed by 15-cis-phytoene synthase / lycopene beta-cyclase: BAUCODRAFT_66702.
  Episterol + 2 Ferrocytochrome b5 + Oxygen + 2 H+ <=> 5,7,24(28)-Ergostatrienol + 2 Ferricytochrome b5 + 2 H2O (R07505). Catalysed by Delta7-sterol 5-desaturase: BAUCODRAFT_68200.
  Enzyme N6-(dihydrolipoyl)lysine + NAD+ <=> Enzyme N6-(lipoyl)lysine + NADH + H+ (R07618, EC 1.8.1.4). Catalysed by dihydrolipoyl dehydrogenase: BAUCODRAFT_576792.

## Other genes on the map
  BAUCODRAFT_118154: hypothetical protein [K01568; EC 4.1.1.1]
  BAUCODRAFT_59325: hypothetical protein [K10531; EC 1.14.13.195, 1.14.13.196]
  BAUCODRAFT_68242: hypothetical protein [K19200]
  BAUCODRAFT_482523: hypothetical protein [K20247; EC 4.4.1.36]
  BAUCODRAFT_569258: hypothetical protein [K20247; EC 4.4.1.36]
  BAUCODRAFT_323942: glycosyltransferase family 20 protein [K22337]

This pathway is Biosynthesis of secondary metabolites - Baudoinia panamericana.
KEGG pathway bcom01110

## Modules complete in this genome
  Valine/isoleucine biosynthesis, pyruvate => valine / 2-oxobutanoate => isoleucine (M00019)
  Shikimate pathway, phosphoenolpyruvate + erythrose-4P => chorismate (M00022)
  Tryptophan biosynthesis, chorismate => tryptophan (M00023)
  Phenylalanine biosynthesis, chorismate => phenylpyruvate => phenylalanine (M00024)
  C10-C20 isoprenoid biosynthesis, non-plant eukaryotes (M00367)
  Histidine biosynthesis, PRPP => histidine (M00026)
  Glyoxylate cycle (M00012)
  Threonine biosynthesis, aspartate => homoserine => threonine (M00018)
  C5 isoprenoid biosynthesis, mevalonate pathway (M00095)
  Lycopene biosynthesis, geranylgeranyl-PP => lycopene (M00097)
  Leucine biosynthesis, 2-oxoisovalerate => 2-oxoisocaproate (M00432)
  Ergothioneine biosynthesis, fungi, histidine => ergothioneine (M01061)
  Ferricrocin biosynthesis, ornithine => ferricrocin (M01070)
  Neurosporaxanthin biosynthesis, fungi, lycopene => neurosporaxanthin (M01042)

## Related pathways
  Glycolysis / Gluconeogenesis; Citrate cycle (TCA cycle); Pentose phosphate pathway; Ascorbate and aldarate metabolism; Cutin, suberine and wax biosynthesis; Steroid biosynthesis; Ubiquinone and other terpenoid-quinone biosynthesis; Arginine biosynthesis; Purine metabolism; Caffeine metabolism; Alanine, aspartate and glutamate metabolism; Aflatoxin biosynthesis; Glycine, serine and threonine metabolism; Monobactam biosynthesis; Cysteine and methionine metabolism; Valine, leucine and isoleucine degradation; Valine, leucine and isoleucine biosynthesis; Lysine biosynthesis; Penicillin and cephalosporin biosynthesis; Carbapenem biosynthesis; Histidine metabolism; Tryptophan metabolism; Phenylalanine, tyrosine and tryptophan biosynthesis; Phosphonate and phosphinate metabolism; Cyanoamino acid metabolism; Starch and sucrose metabolism; Glycerophospholipid metabolism; alpha-Linolenic acid metabolism; Glyoxylate and dicarboxylate metabolism; Butanoate metabolism; Riboflavin metabolism; Pantothenate and CoA biosynthesis; Porphyrin metabolism; Terpenoid backbone biosynthesis; Carotenoid biosynthesis; Sesquiterpenoid and triterpenoid biosynthesis; Biosynthesis of various plant secondary metabolites
